A KEGG organism pathway
Organism: Bifidobacterium breve NCFB 2258 (Prokaryotes > Bacteria > Actinomycetota > Bifidobacterium)
The steps and any description are KEGG's general ones. This genome's genes are matched to them by orthology.

[Genes]
  B2258_1757: Ribonuclease G [K08300; EC 3.1.26.12]
  B2258_0695: Enolase [K01689; EC 4.2.1.11]
  B2258_0336: Polyribonucleotide nucleotidyltransferase [K00962; EC 2.7.7.8]
  B2258_0492: ATP-dependent DNA helicase recQ [K03654; EC 5.6.2.4]
  B2258_0264: Transcription termination factor rho [K03628]
  B2258_0462: Metal-dependent hydrolase [K12574; EC 3.1.-.-]
  B2258_0111: Chaperone protein dnaK [K04043]
  B2258_1340: 60 kDa chaperonin GroEL [K04077; EC 5.6.1.7]
  B2258_1793: Polyphosphate kinase [K00937; EC 2.7.4.1]
  B2258_1920: tRNA nucleotidyltransferase [K00970; EC 2.7.7.19]

This pathway is RNA degradation - Bifidobacterium breve NCFB 2258.
KEGG pathway bbrn03018
Class: Genetic Information Processing > Folding, sorting and degradation
